AGORA2 Mycobacterium abscessus 3A 0122 S, a genome-scale metabolic model of Mycobacterium abscessus 3A 0122 S: subsystems with one or two reactions
Reactions are grouped by the subsystem they have in other AGORA2 strains.

Polycyclic aromatic hydrocarbon degradation
- 1-Hydroxy-2-naphthoate + 2 H+ + NADH + O2 -> 1,2-Naphthalenediol + CO2 + H2O + NAD+ in the cytoplasm. Salicylate hydroxylase (EC 1.14.13.1), encoded by HK02_RS16270 or HK02_RS24660 or HK02_RS10610.
- H+ + NADH + O2 + Salicylic acid, o-Hydroxybenzoic acid -> Catechol + CO2 + H2O + NAD+ in the cytoplasm. salicylate,NADH:oxygen oxidoreductase (1-hydroxylating, decarboxylating) (EC 1.14.13.1), encoded by HK02_RS10610 or HK02_RS24660 or HK02_RS16270.

Carbon fixation pathways in prokaryotes
- 3-hydroxypropanoyl-CoA(4-) <-> H2O + acryloyl-CoA(4-) in the cytoplasm. 3-Hydroxypropionyl-CoA hydro-lyase, encoded by HK02_RS10505 or HK02_RS06380 or HK02_RS10855 or HK02_RS07010 or HK02_RS19930 or HK02_RS22815 or HK02_RS07020 or HK02_RS22825 or HK02_RS10345 or HK02_RS22550 or HK02_RS22445 or HK02_RS24595 or HK02_RS13695 or HK02_RS02865 or HK02_RS02775 or HK02_RS15150 or HK02_RS11605 or HK02_RS06390 or HK02_RS17090 or HK02_RS03550 or HK02_RS04840.

Aminobenzoate degradation
- 4-nitrophenyl phosphate(2-) + H2O -> H+ + phosphate + 4-Hydroxynitrobenzene, p-Nitrophenol in the cytoplasm. 4-Nitrophenyl phosphate phosphohydrolase (EC 3.1.3.1, 3.1.3.2, 3.1.3.41), encoded by HK02_RS00635.
- Benzamide + H2O -> benzoate + Ammonium in the cytoplasm. Acylamide aminohydrolase (EC 3.5.1.4), encoded by HK02_RS14780 or HK02_RS13295.

Pentose and glucuronate interconversions
- L-arabinitol + NADP+ <-> L-arabinose + H+ + NADPH in the cytoplasm. L-arabinitol:NADP oxidoreductase (EC 1.1.1.21), encoded by HK02_RS19745 or HK02_RS12675.
- L-Ribulose 5-phosphate <-> L-Xylulose 5-phosphate in the cytoplasm. L-ribulose-5-phosphate 3-epimerase, encoded by 1001716.3.2444_38.peg.

Oxidative phosphorylation
- 4 H+ [cytoplasm] + 0.5 O2 [cytoplasm] + Ubiquinol-8 [cytoplasm] -> H2O [cytoplasm] + 4 H+ [extracellular] + Ubiquinone-8 [cytoplasm]. Cytochrome Cbb3 oxidase (Ubiquinol) (EC 1.10.3.10), encoded by 1001716.3.1553_5.peg or 1001716.3.1554_8.peg or 1001716.3.1561_7.peg or 1001716.3.2219_6.peg or 1001716.3.2404_7.peg or 1001716.3.3095_6.peg or 1001716.3.589_6.peg.
- H2O + Diphosphate -> H+ + 2 phosphate in the cytoplasm. Inorganic Diphosphatase (EC 3.6.1.1), encoded by HK02_RS23335.

Others
- NG,NG-Dimethyl-L-arginine + H2O <-> L-citrulline + Dimethylamine in the cytoplasm. NG,NG-Dimethyl-L-arginine dimethylamidohydrolase (EC 3.5.3.18), encoded by HK02_RS06475.
- H2O + Peptide-L-methionine + Oxidized thioredoxin <-> Peptide-L-methionine (R)-S-oxide + Reduced thioredoxin in the cytoplasm. Peptide-methionine thioredoxin-disulfide S-oxidoreductase, encoded by HK02_RS22110 or HK02_RS12495.

Nucleotide sugar metabolism
- dTTP + D-Glucose 1-phosphate + H+ -> dTDP-glucose(2-) + Diphosphate in the cytoplasm. Glucose-1-Phosphate Thymidylyltransferase (EC 2.7.7.24), encoded by HK02_RS05095.
- dTDP-glucose(2-) -> dTDP-4-dehydro-6-deoxy-alpha-D-glucose(2-) + H2O in the cytoplasm. DTDPglucose 4, 6-Dehydratase (EC 4.2.1.46), encoded by HK02_RS08405.

tRNA Charging
- L-Glutamyl-tRNA(Glu) + H+ + NADPH -> L-Glutamate 1-semialdehyde + NADP+ + tRNA (Glu) in the cytoplasm. glutamyl-tRNA reductase (EC 1.2.1.70), encoded by HK02_RS05680.
- ATP + L-glutamate + tRNA (Glu) -> AMP + L-Glutamyl-tRNA(Glu) + Diphosphate in the cytoplasm. Glutamyl-tRNA synthetase (EC 6.1.1.17), encoded by HK02_RS10760.

Ascorbate and aldarate metabolism
- L-ascorbate + H+ <-> L-xylo-Hexulonolactone in the cytoplasm. L-gulono-1,4-lactone oxidase (EC 1.1.3.8), encoded by HK02_RS00540.
- L-gulono-1,4-lactone + O2 -> Hydrogen peroxide + L-xylo-Hexulonolactone in the cytoplasm. L-gulono-1,4-lactone oxidase (EC 1.1.3.8), encoded by HK02_RS00540.

Miscellaneous
- CO2 + H2O <-> H+ + Bicarbonate in the cytoplasm. Carboxylic Acid Dissociation (EC 4.2.1.1), encoded by HK02_RS07045 or HK02_RS14100 or HK02_RS23845 or HK02_RS05030 or HK02_RS11185 or HK02_RS14695 or HK02_RS11735.

Selenoamino acid metabolism
- H2O + selenomethionine <-> 2-Oxobutanoate + Methaneselenol + Ammonium in the cytoplasm. Cystathionine Gamma-Lyase (EC 4.4.1.1), encoded by 1001716.3.2987.peg or 1001716.3.747.peg.

Biosynthesis of siderophore group nonribosomal peptides
- H2O + Isochorismate -> 2,3-Dihydro-2,3-dihydroxybenzoate + Pyruvate in the cytoplasm. isochorismatase (EC 3.3.2.1), encoded by HK02_RS10100.

Squalene and cholesterol synthesis
- Isopentenyl diphosphate <-> Dimethylallyl diphosphate in the cytoplasm. Isopentenyl-Diphosphate D-Isomerase (EC 5.3.3.2), encoded by HK02_RS11040.

Benzoate degradation
- 5-Oxo-4,5-dihydrofuran-2-acetate + H2O -> 3-Oxoadipate + H+ in the cytoplasm. 3-oxoadipate enol-lactone hydrolase (EC 3.1.1.24), encoded by HK02_RS06275 or HK02_RS24440.
- 2-Carboxy-2,5-dihydro-5-oxofuran-2-acetate <-> 3-Carboxy-cis,cis-muconate + H+ in the cytoplasm. 2-Carboxy-2,5-dihydro-5-oxofuran-2-acetate lyase (decyclizing) (EC 5.5.1.2), encoded by HK02_RS24710.

Lipopolysaccharide biosynthesis
- dTDP-4-dehydro-6-deoxy-L-mannose(2-) + H+ + NADPH <-> dTDP-L-rhamnose + NADP+ in the cytoplasm. dTDP-4-dehydrorhamnose reductase, reversible (EC 1.1.1.133), encoded by HK02_RS09205.